AGORA2 Escherichia coli PA40, a genome-scale metabolic model of Escherichia coli PA40: subsystems with one or two reactions

1. 3-Hydroxypropionyl-CoA hydro-lyase
   3-hydroxypropanoyl-CoA(4-) ⇌ H2O + acryloyl-CoA(4-)  (cytosol)
   Genes: BE99_RS02255 or BE99_RS09655
Subsystem: Carbon fixation pathways in prokaryotes

1. 3-oxoadipyl-CoA thiolase, EC 2.3.1.174
   CoA + 3-Oxoadipyl-CoA → Acetyl-CoA + Succinyl-CoA  (cytosol)
Subsystem: Benzoate degradation

1. 4-Nitrophenyl phosphate phosphohydrolase, EC 3.1.3.1, 3.1.3.2, 3.1.3.41
   4-nitrophenyl phosphate(2-) + H2O → H+ + phosphate + 4-Hydroxynitrobenzene, p-Nitrophenol  (cytosol)
   Genes: BE99_RS22115
2. Acylamide aminohydrolase, EC 3.5.1.4
   Benzamide + H2O → benzoate + Ammonium  (cytosol)
   Genes: BE99_RS23075
Subsystem: Aminobenzoate degradation

1. Aminobutyraldehyde Dehydrogenase, EC 1.2.1.-, 1.2.1.19, 1.2.1.3
   4-Aminobutanal + H2O + NAD+ → 4-Aminobutanoate + 2 H+ + NADH  (cytosol)
   Genes: BE99_RS15130
2. Aspartate 1-Decarboxylase, EC 4.1.1.11, 4.1.1.15
   L-aspartate + H+ → beta-alanine + CO2  (cytosol)
   Genes: 1005508.3.332.peg
Subsystem: Beta-alanine metabolism

1. Benzamide diffusion extracellular to periplasm
   Benzamide [extracellular space] ⇌ Benzamide [periplasm]
Subsystem: Transport, extracellular

1. isochorismatase, EC 3.3.2.1
   H2O + Isochorismate → 2,3-Dihydro-2,3-dihydroxybenzoate + Pyruvate  (cytosol)
   Genes: BE99_RS21150
2. 2,3-dihydro-2,3-dihydroxybenzoate dehydrogenase, EC 1.3.1.28
   2,3-Dihydro-2,3-dihydroxybenzoate + NAD+ ⇌ 2,3-Dihydroxybenzoate + H+ + NADH  (cytosol)
   Genes: BE99_RS21145
Subsystem: Biosynthesis of siderophore group nonribosomal peptides

1. Glucose-1-Phosphate Thymidylyltransferase, EC 2.7.7.24
   dTTP + D-Glucose 1-phosphate + H+ → dTDP-glucose(2-) + Diphosphate  (cytosol)
   Genes: BE99_RS02535
2. DTDPglucose 4, 6-Dehydratase, EC 4.2.1.46
   dTDP-glucose(2-) → dTDP-4-dehydro-6-deoxy-alpha-D-glucose(2-) + H2O  (cytosol)
   Genes: BE99_RS02540
Subsystem: Nucleotide sugar metabolism

1. B-galactosidase (Lactulose)
   H2O + Lactulose → D-Fructose + D-Galactose  (cytosol)
   Genes: 1005508.3.4300_12.peg or 1005508.3.624_12.peg
Subsystem: Heparan sulfate degradation

1. glutamyl-tRNA reductase, EC 1.2.1.70
   L-Glutamyl-tRNA(Glu) + H+ + NADPH → L-Glutamate 1-semialdehyde + NADP+ + tRNA (Glu)  (cytosol)
   Genes: BE99_RS16310
2. Glutamyl-tRNA synthetase, EC 6.1.1.17
   ATP + L-glutamate + tRNA (Glu) → AMP + L-Glutamyl-tRNA(Glu) + Diphosphate  (cytosol)
   Genes: BE99_RS09385
Subsystem: tRNA Charging

1. Carboxylic Acid Dissociation, EC 4.2.1.1
   CO2 + H2O ⇌ H+ + Bicarbonate  (cytosol)
   Genes: BE99_RS23625 or BE99_RS22320
Subsystem: Miscellaneous

1. Isopentenyl-Diphosphate D-Isomerase, EC 5.3.3.2
   Isopentenyl diphosphate ⇌ Dimethylallyl diphosphate  (cytosol)
   Genes: BE99_RS07080
Subsystem: Squalene and cholesterol synthesis

1. Inorganic Diphosphatase, EC 3.6.1.1
   H2O + Diphosphate → H+ + 2 phosphate  (cytosol)
   Genes: BE99_RS25000
Subsystem: Oxidative phosphorylation

1. RE1944, EC 2.3.1.65
   ATP + Lipoate ⇌ lipoyl-AMP(1-) + Diphosphate  (cytosol)
   Genes: BE99_RS31830
Subsystem: Lipoate metabolism

1. Selenophosphate Synthase, EC 2.7.9.3
   ATP + H2O + Selenide → AMP + phosphate + Selenophosphate  (cytosol)
   Genes: BE99_RS13285
Subsystem: Selenoamino acid metabolism

1. Acetyl-CoA:acetoacetyl-CoA transferase, alpha subunit (EC 2.8.3.8), EC 2.8.3.-
   Naphthyl-2-methyl-succinic acid + Succinyl-CoA ⇌ Naphthyl-2-methyl-succinyl-CoA + Succinate  (cytosol)
   Genes: BE99_RS13630 and BE99_RS13630
Subsystem: Naphthalene degradation